akk_GCF_018847015.1 (Zhangjyfree/fast-mic-manuscript): UMP biosynthesis III
Organism: an organism or community that the file does not name
7 reactions and 6 genes.

1. hydrogen-carbonate:L-glutamine amido-ligase (ADP-forming, carbamate-phosphorylating), EC 6.3.5.5
   H2O + 2 ATP + L-Glutamine + H2CO3 → Phosphate + 2 H+ + 2 ADP + Carbamoylphosphate + L-Glutamate  (cytosol)
   Genes: NZ_CP072018_1_1302 and (NZ_CP072018_1_1303 or NZ_CP072018_1_701)
   KEGG R00575; MetaNetX MNXR96485

2. Carbamoyl-phosphate:L-aspartate carbamoyltransferase, EC 2.1.3.2
   Carbamoylphosphate + L-Aspartate ⇌ Phosphate + H+ + N-Carbamoyl-L-aspartate  (cytosol)
   Genes: NZ_CP072018_1_1832
   KEGG R01397; MetaNetX MNXR96080

3. (S)-Dihydroorotate amidohydrolase, EC 3.5.2.3
   H2O + S-Dihydroorotate ⇌ H+ + N-Carbamoyl-L-aspartate  (cytosol)
   Genes: NZ_CP072018_1_1833 or NZ_CP072018_1_2388
   KEGG R01993; MetaNetX MNXR97428

4. Orotidine-5'-phosphate:diphosphate phospho-alpha-D-ribosyl-transferase, EC 2.4.2.10
   PRPP + Orotate → PPi + H+ + Orotidylic acid  (cytosol)
   KEGG R01870; MetaNetX MNXR102231

5. orotidine-5'-phosphate carboxy-lyase (UMP-forming), EC 4.1.1.23
   H+ + Orotidylic acid → CO2 + UMP  (cytosol)
   KEGG R00965; MetaNetX MNXR102190

6. rxn07456, EC 6.3.5.5
   NH3 + 2 ATP + H2CO3 → Phosphate + 2 H+ + 2 ADP + Carbamoylphosphate  (cytosol)
   Genes: NZ_CP072018_1_1302 and (NZ_CP072018_1_1303 or NZ_CP072018_1_701)
   KEGG R07641; MetaNetX MNXR96486

7. 5-fluorouridine monophosphate:diphosphate phospho-alpha-D-ribosyl-transferase, EC 2.4.2.10
   PRPP + 5-FU → PPi + 5-Fluorouridine monophosphate  (cytosol)
   KEGG R08231; MetaNetX MNXR95071

Genes: NZ_CP072018_1_1302, NZ_CP072018_1_1303, NZ_CP072018_1_701, NZ_CP072018_1_1832, NZ_CP072018_1_1833, NZ_CP072018_1_2388